One subsystem of AAA027M14_SEED_model (joshamilton/Hamilton_acI_2017), a genome-scale metabolic model of an organism or community that the file does not name: 4 reactions and 4 genes.
The model file names no subsystems; reactions are grouped by the subsystem or pathway that their identifiers have in BiGG, VMH, KEGG or MetaCyc, so a group may be only a fragment of its pathway.

reaction | equation | compartment | EC | gene rule | PMID
L-1-Pyrroline-5-carboxylate:NAD+ oxidoreductase | 2 H2O + NAD + 1-Pyrroline-5-carboxylate <-> H+ + NADH + L-Glutamate | cytosol_0 | 1.5.1.12 | AAA027M14_CDS_826 | -
L-Glutamate:NADP+ oxidoreductase (transaminating) | NADP + 2 L-Glutamate <-> H+ + 2-Oxoglutarate + L-Glutamine + NADPH | cytosol_0 | 1.4.1.13 | unknown gene and AAA027M14_CDS_1274 | -
L-Aspartic acid:oxygen oxidoreductase (deaminating) | L-Aspartate + H2O + O2 -> Oxaloacetate + NH3 + H2O2 | cytosol_0 | 1.4.3.16 | AAA027M14_CDS_923 | -
L-Citrulline:L-aspartate ligase (AMP-forming) | ATP + L-Aspartate + Citrulline <-> AMP + L-Argininosuccinate + PPi | cytosol_0 | 6.3.4.5 | AAA027M14_CDS_1079 | -

Genes: AAA027M14_CDS_826, AAA027M14_CDS_923, AAA027M14_CDS_1079, AAA027M14_CDS_1274

Subsystem: Alanine, aspartate and glutamate metabolism